AGORA2 Escherichia coli P0304777 11: Pyruvate metabolism
Organism: Escherichia coli P0304777 11
24 reactions and 35 genes.

1. acetaldehyde dehydrogenase (acetylating) (ACALD), EC 1.2.1.10
   Acetaldehyde + Coenzyme A + Nicotinamide adenine dinucleotide <=> Acetyl-CoA + proton + Nicotinamide adenine dinucleotide - reduced  (cytosol)
   Genes: ECP030477711_RS14745 or ECP030477711_RS08485

2. Acetyl-CoA:carbon-dioxide ligase (ADP-forming) (ACCOACL), EC 6.4.1.2
   Acetyl-CoA + Carboxybiotin-carboxyl-carrier protein => Holocarboxylase (biotin covalent bound to Lys residue of apoC) + Malonyl-CoA  (cytosol)
   Genes: ECP030477711_RS14150 and ECP030477711_RS02850

3. Pyruvate-flavodoxin oxidoreductase (EC 1.2.7.-) (POR4), EC 1.2.7.1
   Acetyl-CoA + Carbon dioxide + Reduced ferredoxin <=> Coenzyme A + Oxidized ferredoxin + proton + Pyruvate  (cytosol)
   Genes: ECP030477711_RS09190

4. D-Lactate Dehydrogenase (LDH_D), EC 1.1.1.28
   D-lactate + Nicotinamide adenine dinucleotide <=> proton + Nicotinamide adenine dinucleotide - reduced + Pyruvate  (cytosol)
   Genes: ECP030477711_RS13220 or ECP030477711_RS09205

5. pyruvate formate lyase (PFL), EC 2.3.1.54
   Coenzyme A + Pyruvate => Acetyl-CoA + Formate  (cytosol)
   Genes: (ECP030477711_RS18895 or ECP030477711_RS06225 or ECP030477711_RS23325) or (ECP030477711_RS23330 or ECP030477711_RS06635 or ECP030477711_RS06230)

6. phosphotransacetylase (PTAr), EC 2.3.1.8
   Acetyl-CoA + hydrogenphosphate <=> Acetyl phosphate + Coenzyme A  (cytosol)
   Genes: ECP030477711_RS14055

7. acetate kinase (ACKr), EC 2.7.2.1
   Acetate + ATP <=> Acetyl phosphate + ADP  (cytosol)
   Genes: ECP030477711_RS18900 or ECP030477711_RS14050

8. acylphosphatase (2) (ACYP_2), EC 3.6.1.7
   Acetyl phosphate + Water => Acetate + proton + hydrogenphosphate  (cytosol)
   Genes: ECP030477711_RS06980

9. Formate-hydrogen lyase (FHL), EC 1.2.1.2, 1.12.1.2
   Formate + proton => Carbon dioxide + Hydrogen  (cytosol)

10. pyruvate oxidase (POX), EC 1.2.2.2
   Water + Pyruvate + Ubiquinone-8 => Acetate + Carbon dioxide + Ubiquinol-8  (cytosol)
   Genes: ECP030477711_RS06475

11. 2-Oxogluterate synthase (AKGS), EC 1.2.4.2, 1.8.1.4, 2.3.1.61
   Carbon dioxide + Nicotinamide adenine dinucleotide - reduced + Succinyl-CoA => 2-Oxoglutarate + Coenzyme A + Nicotinamide adenine dinucleotide  (cytosol)
   Genes: ECP030477711_RS05395 or ECP030477711_RS05400

12. alcohol dehydrogenase (glycerol) (ALCD19), EC 1.1.1.1
   D-Glyceraldehyde + proton + Nicotinamide adenine dinucleotide - reduced <=> Glycerol + Nicotinamide adenine dinucleotide  (cytosol)
   Genes: ECP030477711_RS21165 or ECP030477711_RS25060 or ECP030477711_RS08485 or ECP030477711_RS03500 or ECP030477711_RS09695

13. Lactaldehyde Dehydrogenase (LCADi), EC 1.2.1.22
   Water + (S)-lactaldehyde + Nicotinamide adenine dinucleotide => 2 proton + L-lactate + Nicotinamide adenine dinucleotide - reduced  (cytosol)
   Genes: ECP030477711_RS21160 or ECP030477711_RS09350

14. L-Lactate dehydrogenase, irreversible (L_LACD)
   2 Ferricytochrome c + L-lactate => 2 Ferrocytochrome C + 2 proton + Pyruvate  (cytosol)
   Genes: ECP030477711_RS21270

15. L-Lactate dehydrogenase (ubiquinone) (L_LACD2), EC 1.1.2.3
   L-lactate + Ubiquinone-8 => Pyruvate + Ubiquinol-8  (cytosol)
   Genes: ECP030477711_RS21270

16. L-Lactate dehydrogenase (menaquinone) (L_LACD3), EC 1.1.2.3
   L-lactate + Menaquinone 8 => Menaquinol 8 + Pyruvate  (cytosol)
   Genes: ECP030477711_RS21270

17. Malic Enzyme (NADP) (ME2), EC 1.1.1.40
   L-malate + Nicotinamide adenine dinucleotide phosphate => Carbon dioxide + Nicotinamide adenine dinucleotide phosphate - reduced + Pyruvate  (cytosol)
   Genes: ECP030477711_RS14785

18. phosphoenolpyruvate carboxylase, reversible (PPCr), EC 4.1.1.31
   proton + Oxaloacetate + hydrogenphosphate <=> Carbon dioxide + Water + Phosphoenolpyruvate  (cytosol)
   Genes: ECP030477711_RS23350

19. Dihydroxyacetone phosphotransferase (DHAPT), EC 2.7.1.121
   glycerone + Phosphoenolpyruvate => Dihydroxyacetone phosphate + Pyruvate  (cytosol)
   Genes: ECP030477711_RS08265 or ECP030477711_RS08265 or ECP030477711_RS08265 or ECP030477711_RS08270 or ECP030477711_RS08265 or ECP030477711_RS08275

20. Methylglyoxal Synthase (MGSA), EC 4.2.3.3
   Dihydroxyacetone phosphate => methylglyoxal + hydrogenphosphate  (cytosol)
   Genes: ECP030477711_RS06950

21. Lactoylglutathione Lyase (LGTHL), EC 4.4.1.5
   Reduced glutathione + methylglyoxal => (R)-S-lactoylglutathionate(1-)  (cytosol)
   Genes: ECP030477711_RS10605

22. Hydroxyacylglutathione Hydrolase (GLYOX), EC 3.1.2.6
   Water + (R)-S-lactoylglutathionate(1-) => Reduced glutathione + proton + D-lactate  (cytosol)
   Genes: ECP030477711_RS02985

23. D-Lactate dehydrogenase irreversible (D_LACD), EC 1.1.2.4, 1.1.2.5
   2 Ferricytochrome c + D-lactate => 2 Ferrocytochrome C + 2 proton + Pyruvate  (cytosol)
   Genes: ECP030477711_RS13220 or ECP030477711_RS09205

24. D-lactate dehydrogenase (LDH_D2), EC 1.1.2.4
   D-lactate + Ubiquinone-8 => Pyruvate + Ubiquinol-8  (cytosol)
   Genes: ECP030477711_RS13220 or ECP030477711_RS09205